One subsystem of AGORA2 Salmonella enterica subsp enterica serovar Typhi str Ty2, a genome-scale metabolic model of Salmonella enterica subsp enterica serovar Typhi str Ty2, version 2.01: 18 reactions and 9 genes.

1. Hydrolysis of L-alanyl-L-aspartate, EC 3.4.11.23
   L-alanyl-L-aspartate + Water <-> L-alanine + L-aspartate  (cytosol)
   Genes: (T_RS01085 or WP_001018214.1) or T_RS22950 or T_RS09495 or T_RS12870 or T_RS10390 or (WP_000133543.1 or T_RS01615) or (T_RS23205 or T_RS10390)

2. Hydrolysis of L-alanyl-L-glutamine, EC 3.4.11.23
   L-alanyl-L-glutamine + Water <-> L-alanine + L-glutamine  (cytosol)
   Genes: (WP_001018214.1 or T_RS01085) or T_RS22950 or T_RS09495 or T_RS12870 or T_RS10390 or (WP_000133543.1 or T_RS01615) or (T_RS23205 or T_RS10390)

3. Hydrolysis of L-alanyl-L-glutamate, EC 3.4.11.23
   L-alanyl-L-glutamate + Water <-> L-alanine + L-glutamate  (cytosol)
   Genes: (T_RS01085 or WP_001018214.1) or T_RS22950 or T_RS09495 or T_RS12870 or T_RS10390 or (WP_000133543.1 or T_RS01615) or (T_RS23205 or T_RS10390)

4. Hydrolysis of L-alanylglycine, EC 3.4.11.23
   L-alanylglycine + Water <-> L-alanine + Glycine  (cytosol)
   Genes: (WP_001018214.1 or T_RS01085) or T_RS22950 or T_RS09495 or T_RS12870 or T_RS10390 or (WP_000133543.1 or T_RS01615) or (T_RS23205 or T_RS10390)

5. Hydrolysis of L-alanyl-L-histidine, EC 3.4.11.23
   L-alanyl-L-histidine + Water <-> L-alanine + L-histidine  (cytosol)
   Genes: (T_RS01085 or WP_001018214.1) or T_RS22950 or T_RS09495 or T_RS12870 or T_RS10390 or (T_RS01615 or WP_000133543.1) or (T_RS10390 or T_RS23205)

6. Hydrolysis of L-alanyl-L-leucine, EC 3.4.11.23
   L-alanyl-L-leucine + Water <-> L-alanine + L-leucine  (cytosol)
   Genes: (T_RS01085 or WP_001018214.1) or T_RS22950 or T_RS09495 or T_RS12870 or T_RS10390 or (T_RS01615 or WP_000133543.1) or (T_RS23205 or T_RS10390)

7. Hydrolysis of L-alanyl-L-threonine, EC 3.4.11.23
   L-alanyl-L-threonine + Water <-> L-alanine + L-threonine  (cytosol)
   Genes: (WP_001018214.1 or T_RS01085) or T_RS22950 or T_RS09495 or T_RS12870 or T_RS10390 or (WP_000133543.1 or T_RS01615) or (T_RS10390 or T_RS23205)

8. Hydrolysis of L-methionyl-L-alanine, EC 3.4.11.23
   Water + L-methionyl-L-alanine <-> L-alanine + L-methionine  (cytosol)
   Genes: (T_RS01085 or WP_001018214.1) or T_RS22950 or T_RS09495 or T_RS12870 or T_RS10390 or (WP_000133543.1 or T_RS01615) or (T_RS23205 or T_RS10390)

9. Hydrolysis of Glycyl-L-methionine, EC 3.4.11.23
   Glycyl-L-methionine + Water <-> Glycine + L-methionine  (cytosol)
   Genes: (WP_001018214.1 or T_RS01085) or T_RS22950 or T_RS09495 or T_RS12870 or T_RS10390 or (T_RS01615 or WP_000133543.1) or (T_RS23205 or T_RS10390)

10. Hydrolysis of Glycyl-L-asparagine, EC 3.4.11.23
   Glycyl-L-asparagine + Water <-> L-asparagine + Glycine  (cytosol)
   Genes: (WP_001018214.1 or T_RS01085) or T_RS22950 or T_RS09495 or T_RS12870 or T_RS10390 or (T_RS01615 or WP_000133543.1) or (T_RS23205 or T_RS10390)

11. Hydrolysis of Glycyl-L-aspartate, EC 3.4.11.23
   Glycyl-L-aspartate + Water <-> L-aspartate + Glycine  (cytosol)
   Genes: (WP_001018214.1 or T_RS01085) or T_RS22950 or T_RS09495 or T_RS12870 or T_RS10390 or (T_RS01615 or WP_000133543.1) or (T_RS10390 or T_RS23205)

12. Hydrolysis of Glycyl-L-glutamine, EC 3.4.11.23
   Glycyl-L-glutamine + Water <-> L-glutamine + Glycine  (cytosol)
   Genes: (T_RS01085 or WP_001018214.1) or T_RS22950 or T_RS09495 or T_RS12870 or T_RS10390 or (T_RS01615 or WP_000133543.1) or (T_RS10390 or T_RS23205)

13. Hydrolysis of Glycyl-L-glutamate, EC 3.4.11.23
   Glycyl-L-glutamate + Water <-> L-glutamate + Glycine  (cytosol)
   Genes: (T_RS01085 or WP_001018214.1) or T_RS22950 or T_RS09495 or T_RS12870 or T_RS10390 or (WP_000133543.1 or T_RS01615) or (T_RS10390 or T_RS23205)

14. Hydrolysis of Glycylleucine, EC 3.4.11.2
   Glycylleucine + Water <-> Glycine + L-leucine  (cytosol)
   Genes: (T_RS01085 or WP_001018214.1) or T_RS22950 or T_RS09495 or T_RS12870 or T_RS10390 or (WP_000133543.1 or T_RS01615) or (T_RS10390 or T_RS23205)

15. Hydrolysis of Glycylphenylalanine, EC 3.4.11.2
   Glycylphenylalanine + Water <-> Glycine + L-phenylalanine  (cytosol)
   Genes: (T_RS01085 or WP_001018214.1) or T_RS22950 or T_RS09495 or T_RS12870 or T_RS10390 or (T_RS01615 or WP_000133543.1) or (T_RS10390 or T_RS23205)

16. Hydrolysis of Prolylglycine, EC 3.4.13.18
   Glycylproline + Water <-> Glycine + L-proline  (cytosol)
   Genes: (WP_001018214.1 or T_RS01085) or T_RS22950 or T_RS09495 or T_RS12870 or T_RS10390 or (T_RS01615 or WP_000133543.1) or (T_RS23205 or T_RS10390)

17. Hydrolysis of Glycyl-L-tyrosine, EC 3.4.11.23
   Glycyl-L-tyrosine + Water <-> Glycine + L-tyrosine  (cytosol)
   Genes: (T_RS01085 or WP_001018214.1) or T_RS22950 or T_RS09495 or T_RS12870 or T_RS10390 or (T_RS01615 or WP_000133543.1) or (T_RS23205 or T_RS10390)

18. Gly-Cys aminopeptidase
   Gly-Cys + Water -> L-cysteine + Glycine  (cytosol)
   Genes: (T_RS01085 or WP_001018214.1) or T_RS22950 or T_RS09495 or T_RS12870 or T_RS10390 or (WP_000133543.1 or T_RS01615) or (T_RS23205 or T_RS10390)

Subsystem: Peptide metabolism